De Novo Triacylglycerol Biosynthesis TG(22:0/12:0/i-21:0) (SMP0036042, PW036944)

Organism: Homo sapiens
Category: Metabolic

Summary
A triglyceride (TG, triacylglycerol, TAG, or triacylglyceride) is an ester derived from glycerol and three fatty acids. Triglycerides are the main constituents of body fat in humans and other animals, as well as vegetable fat. They are also present in the blood to enable the bidirectional transference of adipose fat and blood glucose from the liver, and are a major component of human skin oils. (Wikipedia) De novo biosynthesis of triglycerides is also known as the phosphatidic acid pathway, and it is mainly associated with the liver and adipose tissue. All membrane-localized enzymes are coloured dark green in the image. First, dihydroxyacetone phosphate (or glycerone phosphate) from glycolysis is used by the cytosolic enzyme glycerol-3-phosphate dehydrogenase [NAD(+)] to synthesize sn-glycerol 3-phosphate. Second, the mitochondrial outer membrane enzyme glycerol-3-phosphate acyltransferase esterifies an acyl-group to the sn-1 position of sn-glycerol 3-phosphate to form 1-acyl-sn-glycerol 3-phosphate (lysophosphatidic acid or LPA). The next three steps are localized to the endoplasmic reticulum membrane. The enzyme 1-acyl-sn-glycerol-3-phosphate acyltransferase converts LPA into phosphatidic acid (1,2-diacyl-sn-glycerol 3-phosphate) by esterifying an acyl-group to the sn-2 position of the glycerol backbone. Next, magnesium-dependent phosphatidate phosphatase catalyzes the conversion of phosphatidic acid into diacylglycerol. Last, the enzyme diacylglycerol O-acyltransferase synthesizes triacylglycerol from diacylglycerol and a fatty acyl-CoA.

Reactions
1. NADH + Dihydroxyacetone phosphate + Hydrogen Ion => NAD + Glycerol 3-phosphate; enzyme: Glycerol-3-phosphate dehydrogenase [NAD(+)], cytoplasmic (GPD1)
2. Docosanoyl-CoA + Glycerol 3-phosphate => Coenzyme A + LPA(22:0/0:0); enzyme: Glycerol-3-phosphate acyltransferase 1, mitochondrial (GPAM)
3. Lauroyl-CoA + LPA(22:0/0:0) => Coenzyme A + PA(22:0/12:0); enzyme: 1-acyl-sn-glycerol-3-phosphate acyltransferase alpha (AGPAT1)
4. Water + PA(22:0/12:0) => DG(22:0/12:0/0:0) + Phosphate; enzyme: Phosphatidate phosphatase LPIN1 (LPIN1)
5. DG(22:0/12:0/0:0) + Isoheneicosanoyl-CoA => Coenzyme A + TG(22:0/12:0/i-21:0); enzyme: Diacylglycerol O-acyltransferase 1 (DGAT1)

Linked pathways
Glycolysis via Dihydroxyacetone phosphate

Proteins
Glycerol-3-phosphate acyltransferase 1, mitochondrial (GPAM, Q9HCL2); Glycerol-3-phosphate dehydrogenase [NAD(+)], cytoplasmic (GPD1, P21695); 1-acyl-sn-glycerol-3-phosphate acyltransferase alpha (AGPAT1, Q99943); Diacylglycerol O-acyltransferase 1 (DGAT1, O75907); Phosphatidate phosphatase LPIN1 (LPIN1, Q14693)

Metabolites
Coenzyme A; DG(22:0/12:0/0:0); Dihydroxyacetone phosphate; Docosanoyl-CoA; Glycerol 3-phosphate; Hydrogen Ion; Isoheneicosanoyl-CoA; LPA(22:0/0:0); Lauroyl-CoA; NAD; NADH; PA(22:0/12:0); Phosphate; TG(22:0/12:0/i-21:0); Water

References
PMID 18238778, PMID 21873652, PMID 16214399, PMID 8944226, PMID 24549054, PMID 7772607, PMID 14702039, PMID 17974005